One subsystem of AGORA2 Escherichia coli KTE218, a genome-scale metabolic model of Escherichia coli KTE218, version 2.01: 12 reactions and 24 genes.

1. Alanyl Aminopeptidase (Cys-Gly), EC 3.4.11.1, 3.4.11.2, 3.4.11.23, 3.4.13.-, 3.4.13.18
   L-cysteinylglycine + H2O -> L-cysteine + Glycine  (cytosol)
   Genes: (A17A_RS18225 or WP_001018194.1) or A17A_RS19780 or A17A_RS07610 or A17A_RS14680 or A17A_RS17510 or A17A_RS15185 or (WP_000133524.1 or A17A_RS07020) or (A17A_RS15185 or A17A_RS19430)

2. Gamma-Glutamylcysteine Synthetase, EC 6.3.2.2
   ATP + L-cysteine + L-glutamate -> ADP + gamma-L-Glutamyl-L-cysteine + H+ + phosphate  (cytosol)
   Genes: A17A_RS06435 or WP_000611804.1 or WP_001130647.1

3. Glutathione Synthetase, EC 6.3.2.3
   ATP + gamma-L-Glutamyl-L-cysteine + Glycine -> ADP + Reduced glutathione + H+ + phosphate  (cytosol)
   Genes: WP_000593261.1 or A17A_RS05150

4. Glutathione: 15-HPETE oxidoreductase
   15(S)-HPETE(1-) + 2 Reduced glutathione <-> Oxidized glutathione + H2O + (15S)-15-Hydroxy-5,8,11-cis-13-trans-eicosatetraenoate  (cytosol)
   Genes: A17A_RS11170 or WP_001154183.1

5. glutathione disulfide reductase, EC 1.8.1.7
   2 Reduced glutathione + NADP+ <-> Oxidized glutathione + H+ + NADPH  (cytosol)
   Genes: A17A_RS01940

6. Glutathione Peroxidase, EC 1.11.1.9
   2 Reduced glutathione + Hydrogen peroxide -> Oxidized glutathione + 2 H2O  (cytosol)
   Genes: (WP_001154183.1 or A17A_RS11170) or (WP_001154183.1 or A17A_RS11170)

7. Glutathione:poly(4-glutamyl-cysteinyl)glycine 4-glutamylcysteinyltransferase
   (gamma-Glutamylcysteine)n-glycine + Reduced glutathione <-> [Glu(-Cys)]n+1-Gly + Glycine  (cytosol)
   Genes: WP_000595128.1

8. 5-Oxoproline Amidohydrolase (ATP-Hydrolysing) (Ir), EC 3.5.2.9
   5-oxoprolinate + ATP + 2 H2O -> ADP + L-glutamate + H+ + phosphate  (cytosol)
   Genes: A17A_RS05195 or WP_000105562.1

9. (5-Glutamyl)-peptide:amino-acid 5-glutamyltransferase, EC 2.3.2.2
   L-3-Cyanoalanine + L-glutamate + H+ <-> gamma-Glutamyl-beta-cyanoalanine + H2O  (cytosol)
   Genes: A17A_RS02210

10. (5-Glutamyl)-peptide:amino-acid 5-glutamyltransferase, EC 2.3.2.2
   L-3-Cyanoalanine + L-glutamate + 2 H+ -> gamma-Glutamyl-3-aminopropiononitrile + CO2 + H2O  (cytosol)
   Genes: A17A_RS02210

11. Gamma-glutamyltransferase, EC 2.3.2.2
   L-cysteinylglycine + L-glutamate -> Reduced glutathione + H2O  (cytosol)
   Genes: A17A_RS02210

12. trypanothione:hydroperoxide oxidoreductase
   N1,N8-Bis(glutathionyl)spermidine + Hydroperoxide <-> H2O + ROH + Trypanothione disulfide  (cytosol)
   Genes: WP_001068682.1 or WP_000152307.1

Genes: A17A_RS02210, A17A_RS18225, WP_001018194.1, A17A_RS19780, A17A_RS07610, A17A_RS14680, A17A_RS17510, A17A_RS15185, WP_000133524.1, A17A_RS07020, A17A_RS19430, A17A_RS06435, WP_000611804.1, WP_001130647.1, A17A_RS11170, WP_001154183.1, A17A_RS01940, WP_000593261.1, A17A_RS05150, A17A_RS05195, WP_000105562.1, WP_000595128.1, WP_001068682.1, WP_000152307.1

Subsystem: Glutathione metabolism